# RNA degradation - Methylorubrum extorquens PA1
KEGG pathway mex03018
Organism: Methylorubrum extorquens PA1 (Prokaryotes > Bacteria > Alphaproteobacteria > Methylorubrum)
The steps and any description are KEGG's general ones. This genome's genes are matched to them by orthology.
Class: Genetic Information Processing > Folding, sorting and degradation

The correct processing, quality control and turnover of cellular RNA molecules are critical to many aspects in the expression of genetic information. In eukaryotes, two major pathways of mRNA decay exist and both pathways are initiated by poly(A) shortening of the mRNA. In the 5' to 3' pathway, this is followed by decapping which then permits the 5' to 3' exonucleolytic degradation of transcripts. In the 3' to 5' pathway, the exosome, a large multisubunit complex, plays a key role. The exosome exists in archaeal cells, too. In bacteria, endoribonuclease E, a key enzyme involved in RNA decay and processing, organizes a protein complex called degradosome. RNase E or R interacts with the phosphate-dependent exoribonuclease polynucleotide phosphorylase, DEAD-box helicases, and additional factors in the RNA-degrading complex.

[Genes]
* Mext_2284: NUDIX hydrolase [K08311; EC 3.6.1.-]
* Mext_3659: ribonuclease, Rne/Rng family [K08300; EC 3.1.26.12]
* Mext_2784: Phosphopyruvate hydratase [K01689; EC 4.2.1.11]
* Mext_4027: Polyribonucleotide nucleotidyltransferase [K00962; EC 2.7.7.8]
* Mext_2571: DEAD/DEAH box helicase domain protein [K11927; EC 5.6.2.7]
* Mext_2380: ribonuclease R [K12573; EC 3.1.13.1]
* Mext_4450: DEAD/DEAH box helicase domain protein [K05592; EC 5.6.2.7]
* Mext_0006: ATP-dependent DNA helicase RecQ [K03654; EC 5.6.2.4]
* Mext_1563: transcription termination factor Rho [K03628]
* Mext_1070: beta-lactamase domain protein [K12574; EC 3.1.-.-]
* Mext_2960: chaperone protein DnaK [K04043]
* Mext_3334: chaperonin GroEL [K04077; EC 5.6.1.7]
* Mext_0741: chaperonin GroEL [K04077; EC 5.6.1.7]
* Mext_4782: chaperonin GroEL [K04077; EC 5.6.1.7]
* Mext_2824: RNA chaperone Hfq [K03666]
* Mext_2067: Polyphosphate kinase [K00937; EC 2.7.4.1]
* Mext_1138: protein of unknown function DUF344 [K22468; EC 2.7.4.34]
* Mext_1464: Polynucleotide adenylyltransferase region [K00970; EC 2.7.7.19]
